One subsystem of KBase model GCF_000199675.1, a genome-scale metabolic model of Anaerolinea thermophila UNI-1: 6 reactions and 1 gene.
The model file names no subsystems; reactions are grouped by the subsystem or pathway that their identifiers have in BiGG, VMH, KEGG or MetaCyc, so a group may be only a fragment of its pathway.

- Acetyl-CoA + Hexanoyl-CoA <=> CoA + 3-Oxooctanoyl-CoA in the cytosol. Hexanoyl-CoA:acetyl-CoA C-acyltransferase (EC 2.3.1.16), encoded by ANT_RS02460.
- Acetyl-CoA + Octanoyl-CoA <=> CoA + 3-Oxodecanoyl-CoA in the cytosol. Octanoyl-CoA:acetyl-CoA C-acyltransferase (EC 2.3.1.16), encoded by ANT_RS02460.
- Acetyl-CoA + Myristoyl-CoA <=> CoA + 3-Oxopalmitoyl-CoA in the cytosol. myristoyl-CoA:acetylCoA C-myristoyltransferase (EC 2.3.1.155, 2.3.1.16), encoded by ANT_RS02460.
- Acetyl-CoA + Decanoyl-CoA <=> CoA + 3-Oxododecanoyl-CoA in the cytosol. Decanoyl-CoA:acetyl-CoA C-acyltransferase (EC 2.3.1.16), encoded by ANT_RS02460.
- Acetyl-CoA + Butyryl-CoA <=> CoA + 3-Oxohexanoyl-CoA in the cytosol. butanoyl-CoA:acetyl-CoA C-butanoyltransferase (EC 2.3.1.16, 2.3.1.9), encoded by ANT_RS02460 or ANT_RS02460.
- Acetyl-CoA + Lauroyl-CoA <=> CoA + 3-Oxotetradecanoyl-CoA in the cytosol. Lauroyl-CoA:acetyl-CoA C-acyltransferase (EC 2.3.1.16), encoded by ANT_RS02460.

Subsystem: Fatty acid elongation